One subsystem of 2_gapfilling_blastp (AuReMe/MeneVal), a genome-scale metabolic model of an organism or community that the file does not name: 6 reactions and 30 genes.

1. 2-oxoglutarate dehydrogenase complex
   2-oxoglutarate + coenzyme A + NAD+ => succinyl-CoA + CO2 + NADH  (cytosol)
   Genes: (c0803) or (c0804) or (c0145) or (c5032) or (c5035)

2. Succinyl-CoA synthetase
   succinate + coenzyme A + ATP <=> succinyl-CoA + ADP + phosphate  (cytosol)
   Genes: (c0806) or (c0805) or (c5036) or (c5037) or (c0806 and c5037)

3. Aspartate aminotransferase
   L-aspartate + 2-oxoglutarate <=> oxaloacetate + L-glutamate  (cytosol)
   Genes: (c2831) or (c1070) or (c2916) or (c1863)

4. NAD-dependent malic enzyme
   (S)-malate + NAD+ <=> oxaloacetate + NADH + H+  (cytosol)
   Genes: (c2751) or (c0885) or (c4396) or (c1912) or (c3991)

5. Fumarate hydratase class II
   (S)-malate <=> H2O + fumarate  (cytosol)
   Genes: (c2003) or (c2004) or (c5127)

6. Succinate dehydrogenase flavoprotein subunit
   an electron-transfer quinone + succinate <=> an electron-transfer quinol + fumarate  (cytosol)
   Genes: (c5241) or (c5242) or (c0802) or (c0801) or (c0131) or (c0798) or (c5239) or (c0800) or (c5240)

Genes: c0803, c0804, c0145, c5032, c5035, c2831, c1070, c2916, c1863, c2003, c2004, c5127, c2751, c0885, c4396, c1912, c3991, c5241, c5242, c0802, c0801, c0131, c0798, c5239, c0800, c5240, c0806, c0805, c5036, c5037

Subsystem: TCA cycle VIII (Chlamydia)